Path2Models BMID000000141492: Starch and sucrose metabolism
Organism: Anaeromyxobacter sp. (strain K)
20 reactions and 35 genes.
The model assigns no subsystems; reactions are grouped by the KEGG pathway of their KEGG reaction, so a group may be only a fragment of its pathway. Arrows are two-way because the pipeline did not curate directions.

- beta-D-fructofuranose 6-phosphate(2-) <=> alpha-D-glucose 6-phosphate(2-) in the intracellular. alpha-D-Glucose 6-phosphate ketol-isomerase (EC 5.3.1.9), encoded by AnaeK_3178 or MetaCyc_GHB0_3221_MONOMER. KEGG R02740.
- alpha-D-glucose 6-phosphate(2-) <=> alpha-D-glucose 1-phosphate(2-) in the intracellular. alpha-D-Glucose 1-phosphate 1,6-phosphomutase (EC 5.4.2.10, 5.4.2.2, 5.4.2.5, 5.4.2.6, 5.4.2.8), encoded by AnaeK_0167 or AnaeK_1849 or MetaCyc_GHB0_1868_MONOMER. KEGG R00959.
- H(+) + diphosphate(3-) + UDP-D-glucose(2-) <=> H(+) + UTP (3-) + alpha-D-glucose 1-phosphate(2-) in the intracellular. UTP:alpha-D-glucose-1-phosphate uridylyltransferase (EC 2.7.7.9), encoded by AnaeK_3553 or MetaCyc_GHB0_3604_MONOMER. KEGG R00289.
- H(+) + ATP + alpha-D-glucose 1-phosphate(2-) <=> diphosphate(3-) + ADP-D-glucose in the intracellular. ATP:alpha-D-glucose-1-phosphate adenylyltransferase (EC 2.7.7.27), encoded by AnaeK_0107 or MetaCyc_GHB0_109_MONOMER. KEGG R00948.
- linear maltodextrin + ADP <=> ADP-D-glucose + linear maltodextrin in the intracellular. ADP-glucose:1,4-alpha-D-glucan 4-alpha-D-glucosyltransferase (EC 2.4.1.21), encoded by AnaeK_0142. KEGG R02421, R06049.
- linear maltodextrin + alpha-D-glucose 1-phosphate(2-) <=> starch + phosphate in the intracellular. 1,4-alpha-D-Glucan:orthophosphate alpha-D-glucosyltransferase (EC 2.4.1.1), encoded by AnaeK_0909. KEGG R02111, R06185.
- starch <=> starch + H2O in the intracellular. 1,4-alpha-D-Glucan glucanohydrolase (EC 3.2.1.1), encoded by AnaeK_3101 or AnaeK_4269. KEGG R02108, R06209.
- alpha,alpha-trehalose <=> starch in the intracellular. R09995, encoded by AnaeK_0304 or AnaeK_1115 or AnaeK_3733 or AnaeK_3773. KEGG R09995.
- maltose <=> D-glucopyranose + linear maltodextrin in the intracellular. 1,4-alpha-D-Glucan:1,4-alpha-D-glucan 4-alpha-D-glycosyltransferase (EC 2.4.1.25), encoded by AnaeK_0305 or AnaeK_3100. KEGG R05196, R06069.
- H(+) + alpha,alpha-trehalose + ADP <=> D-glucopyranose + ADP-D-glucose in the intracellular. ADP-glucose: D-glucose 1-alpha-D-glucosyltransferase (EC 2.4.1.245), encoded by MetaCyc_GHB0_3144_MONOMER. KEGG R08946.
- H(+) + alpha-D-glucose 6-phosphate(2-) + ADP <=> ATP + alpha-D-glucose in the intracellular. ATP:alpha-D-glucose 6-phosphotransferase (EC 2.7.1.1, 2.7.1.2), encoded by AnaeK_0168. KEGG R01786.
- maltose + H2O <=> 2 alpha-D-glucose in the intracellular. maltose glucohydrolase (EC 3.2.1.20), encoded by AnaeK_0305 or AnaeK_3100. KEGG R00028, R06084.
- H2O + alpha-D-glucose 6-phosphate(2-) <=> phosphate + alpha-D-glucose in the intracellular. alpha-D-Glucose 6-phosphate phosphohydrolase (EC 3.1.3.9), encoded by AnaeK_0168. KEGG R01788.
- H(+) + UDP + alpha,alpha-trehalose 6-phosphate(2-) <=> alpha-D-glucose 6-phosphate(2-) + UDP-D-glucose(2-) in the intracellular. UDPglucose:D-glucose-6-phosphate 1-alpha-D-glucosyltransferase (EC 2.4.1.15), encoded by AnaeK_0483 or AnaeK_2419 or MetaCyc_GHB0_485_MONOMER or MetaCyc_GHB0_2451_MONOMER. KEGG R02737, R06226.
- H2O + UDP-D-glucose(2-) + 2 NAD(+) <=> 3 H(+) + 2 NADH(2-) + UDP-alpha-D-glucuronate(3-) in the intracellular. UDP-glucose:NAD+ 6-oxidoreductase (EC 1.1.1.22), encoded by AnaeK_1116 or AnaeK_4441 or MetaCyc_GHB0_1125_MONOMER or MetaCyc_GHB0_1401_MONOMER or MetaCyc_GHB0_4488_MONOMER or MetaCyc_GHB0_4500_MONOMER. KEGG R00286.
- UDP-alpha-D-galacturonate <=> UDP-alpha-D-glucuronate(3-) in the intracellular. UDP-glucuronate 4-epimerase (EC 5.1.3.6), encoded by AnaeK_0232. KEGG R01385.
- UDP + Cellulose <=> UDP-D-glucose(2-) + Cellulose in the intracellular. UDP-glucose:glycogen 4-alpha-D-glucosyltransferase (EC 2.4.1.12), encoded by AnaeK_1847. KEGG R02889, R06023.
- H(+) + ADP + beta-D-fructofuranose 6-phosphate(2-) <=> beta-D-fructofuranose + ATP in the intracellular. ATP:D-fructose 6-phosphotransferase (EC 2.7.1.1, 2.7.1.4), encoded by AnaeK_2556. KEGG R00760, R00867.
- H2O + alpha,alpha-trehalose 6-phosphate(2-) <=> alpha,alpha-trehalose + phosphate in the intracellular. Trehalose-6-phosphate phosphohydrolase (EC 3.1.3.12), encoded by AnaeK_0483 or AnaeK_1152 or MetaCyc_GHB0_485_MONOMER. KEGG R02778, R06228.
- alpha,alpha-trehalose <=> maltose in the intracellular. Maltose alpha-D-glucosylmutase (EC 5.4.99.16, 5.4.99.6), encoded by AnaeK_3101. KEGG R01557, R06218.